Lipopolysaccharide Biosynthesis / Recycling in Pantoea agglomerans C410P1
Subsystem of EMBL GEMs Pantoea agglomerans C410P1, a genome-scale metabolic model of Pantoea agglomerans C410P1. It holds 61 reactions and 47 genes.
The model file names no subsystems; reactions are grouped by the subsystem or pathway that their identifiers have in BiGG, VMH, KEGG or MetaCyc, so a group may be only a fragment of its pathway.

1. Enterobacterial common antigen transferase (flippase, cytoplasm to periplasm)
   Undecaprenyl-diphospho N-acetylglucosamine-N-acetylmannosaminuronate-N-acetamido-4,6-dideoxy-D-galactose [cytosol] => Undecaprenyl-diphospho N-acetylglucosamine-N-acetylmannosaminuronate-N-acetamido-4,6-dideoxy-D-galactose [periplasm]
   Genes: WP_069025596.1

2. Enterobacterial common antigen polymerase (periplasm)
   2 Undecaprenyl-diphospho N-acetylglucosamine-N-acetylmannosaminuronate-N-acetamido-4,6-dideoxy-D-galactose => (enterobacterial common antigen)x2 undecaprenyl-diphosphate + H+ + Undecaprenyl diphosphate  (periplasm)
   Genes: WP_031590308.1 and WP_039390475.1

3. Enterobacterial common antigen polymerase (periplasm)
   (enterobacterial common antigen)x2 undecaprenyl-diphosphate + Undecaprenyl-diphospho N-acetylglucosamine-N-acetylmannosaminuronate-N-acetamido-4,6-dideoxy-D-galactose => (enterobacterial common antigen)x3 undecaprenyl-diphosphate + H+ + Undecaprenyl diphosphate  (periplasm)
   Genes: WP_031590308.1 and WP_039390475.1

4. Enterobacterial common antigen polymerase (periplasm)
   (enterobacterial common antigen)x3 undecaprenyl-diphosphate + Undecaprenyl-diphospho N-acetylglucosamine-N-acetylmannosaminuronate-N-acetamido-4,6-dideoxy-D-galactose => (enterobacterial common antigen)x4 undecaprenyl-diphosphate + H+ + Undecaprenyl diphosphate  (periplasm)
   Genes: WP_031590308.1 and WP_039390475.1

5. Enterobacterial common antigen (x4) O-antigen ligase (periplasm)
   Core oligosaccharide lipid A + (enterobacterial common antigen)x4 undecaprenyl-diphosphate => (enterobacterial common antigen)x4 core oligosaccharide lipid A + H+ + Undecaprenyl diphosphate  (periplasm)

6. Enterobacterial common antigen (x4) core oligosaccharide lipid A transport via ABC system (periplasm to extracellular)
   ATP [cytosol] + H2O [cytosol] + (enterobacterial common antigen)x4 core oligosaccharide lipid A [periplasm] => ADP [cytosol] + H+ [cytosol] + Phosphate [cytosol] + (enterobacterial common antigen)x4 core oligosaccharide lipid A [extracellular space]
   Genes: lptB [WP_003851107_1] and lptG [WP_010251648_1] and WP_031592614.1 and WP_064704933.1 and WP_064704934.1

7. Lipid A core kinase (periplasm)
   Core oligosaccharide lipid A + Undecaprenyl diphosphate => Core oligosaccharide lipid A diphosphate + Undecaprenyl phosphate  (periplasm)
   Genes: WP_069026533.1

8. Core oligosaccharide lipid A diphosphate transport via ABC system (periplasm to extracellular)
   ATP [cytosol] + H2O [cytosol] + Core oligosaccharide lipid A diphosphate [periplasm] => ADP [cytosol] + H+ [cytosol] + Phosphate [cytosol] + Core oligosaccharide lipid A diphosphate [extracellular space]
   Genes: lptB [WP_003851107_1] and lptG [WP_010251648_1] and WP_031592614.1 and WP_064704933.1 and WP_064704934.1

9. Undecaprenyl phosphate transport (cytoplasm to periplasm)
   Undecaprenyl phosphate [periplasm] => Undecaprenyl phosphate [cytosol]

10. Undecaprenyl phosphate-L-Ara4FN transferase
   Undecaprenyl phosphate + Uridine 5''-diphospho-{beta}-4-deoxy-4-formamido-L-arabinose => Undecaprenyl phosphate-4-amino-4-formyl-L-arabinose + UDP  (cytosol)
   Genes: WP_069027197.1

11. Undecaprenyl phosphate-L-Ara4FN formylase
   H2O + Undecaprenyl phosphate-4-amino-4-formyl-L-arabinose => Formate + Undecaprenyl phosphate-4-amino-4-deoxy-L-arabinose  (cytosol)
   Genes: WP_069027199.1

12. Transport (cytoplasm to periplasm)
   Undecaprenyl phosphate-4-amino-4-deoxy-L-arabinose [cytosol] => Undecaprenyl phosphate-4-amino-4-deoxy-L-arabinose [periplasm]
   Genes: WP_069027201.1 and WP_069027202.1

13. 4-amino-4-deoxy-L-arabinotransferase (LPS lipid A modification, periplasmic face of membrane))
   Core oligosaccharide lipid A + Undecaprenyl phosphate-4-amino-4-deoxy-L-arabinose => 4-Amino-4-deoxy-L-arabinose modified core oligosaccharide lipid A + Undecaprenyl phosphate  (periplasm)
   Genes: WP_069027200.1

14. Arabinose modified core oligosaccharide lipid A transport via ABC system (periplasm to extracellular)
   ATP [cytosol] + H2O [cytosol] + 4-Amino-4-deoxy-L-arabinose modified core oligosaccharide lipid A [periplasm] => ADP [cytosol] + H+ [cytosol] + Phosphate [cytosol] + 4-Amino-4-deoxy-L-arabinose modified core oligosaccharide lipid A [extracellular space]
   Genes: lptB [WP_003851107_1] and lptG [WP_010251648_1] and WP_031592614.1 and WP_064704933.1 and WP_064704934.1

15. KDO(2)-lipid IV A transport via ABC system (periplasm to extracellular)
   ATP [cytosol] + H2O [cytosol] + KDO(2)-lipid IV(A) [periplasm] => ADP [cytosol] + H+ [cytosol] + Phosphate [cytosol] + KDO(2)-lipid IV(A) [extracellular space]
   Genes: lptB [WP_003851107_1] and lptG [WP_010251648_1] and WP_031592614.1 and WP_064704933.1 and WP_064704934.1

16. 3-deoxy -D-manno-octulosonic -acid 8-phosphate synthase, EC 2.5.1.55
   D-Arabinose 5-phosphate + H2O + Phosphoenolpyruvate => 3-Deoxy-D-manno-octulosonate 8-phosphate + Phosphate  (cytosol)
   Genes: kdsA [WP_010669989_1]

17. 3-deoxy-manno-octulosonate-8-phosphatase, EC 3.1.3.45
   H2O + 3-Deoxy-D-manno-octulosonate 8-phosphate => 3-Deoxy-D-manno-2-octulosonate + Phosphate  (cytosol)
   Genes: kdsC [WP_010251905_1]

18. 3-deoxy-manno-octulosonate cytidylyltransferase, EC 2.7.7.38
   CTP + 3-Deoxy-D-manno-2-octulosonate => CMP-3-deoxy-D-manno-octulosonate + Diphosphate  (cytosol)
   Genes: kdsB [WP_010254955_1]

19. 3-deoxy-D-manno-octulosonic acid transferase, EC 2.4.99.12
   CMP-3-deoxy-D-manno-octulosonate + 2,3,2'3'-Tetrakis(beta-hydroxymyristoyl)-D-glucosaminyl-1,6-beta-D-glucosamine 1,4'-bisphosphate => CMP + H+ + KDO-lipid IV(A)  (cytosol)
   Genes: WP_031591872.1

20. 3-deoxy-D-manno-octulosonic acid transferase, EC 2.4.99.13
   CMP-3-deoxy-D-manno-octulosonate + KDO-lipid IV(A) => CMP + H+ + KDO(2)-lipid IV(A)  (cytosol)
   Genes: WP_031591872.1

21. Endotoxin Synthesis (lauroyl transferase), EC 2.3.1.241
   Dodecanoyl-ACP (n-C12:0ACP) + KDO(2)-lipid IV(A) => Acyl carrier protein + KDO(2)-lipid IV(A) with laurate  (cytosol)

22. UDP-N-acetylglucosamine acyltransferase, EC 2.3.1.129
   (R)-3-Hydroxytetradecanoyl-[acyl-carrier protein] + UDP-N-acetyl-D-glucosamine <=> Acyl carrier protein + UDP-3-O-(3-hydroxytetradecanoyl)-N-acetylglucosamine  (cytosol)
   Genes: lpxA [WP_010254134_1] or (acpP [WP_003849865_1] and lpxA [WP_010254134_1])

23. UDP-3-O-acetylglucosamine deacetylase, EC 3.5.1.108
   H2O + UDP-3-O-(3-hydroxytetradecanoyl)-N-acetylglucosamine => Acetate + UDP-3-O-(3-hydroxytetradecanoyl)-D-glucosamine  (cytosol)
   Genes: lpxC [WP_010253894_1]

24. UDP-3-O-(3-hydroxymyristoyl)glucosamine acyltransferase, EC 2.3.1.191
   (R)-3-Hydroxytetradecanoyl-[acyl-carrier protein] + UDP-3-O-(3-hydroxytetradecanoyl)-D-glucosamine => Acyl carrier protein + H+ + UDP-2,3-bis(3-hydroxytetradecanoyl)glucosamine  (cytosol)
   Genes: lpxD [WP_010254128_1]

25. Lipid A disaccaride synthase, EC 2.4.1.182
   2,3-Bis(3-hydroxytetradecanoyl)-beta-D-glucosaminyl 1-phosphate + UDP-2,3-bis(3-hydroxytetradecanoyl)glucosamine => H+ + Lipid A Disaccharide + UDP  (cytosol)
   Genes: WP_069025845.1

26. Tetraacyldisaccharide 4'kinase, EC 2.7.1.130
   ATP + Lipid A Disaccharide => ADP + H+ + 2,3,2'3'-Tetrakis(beta-hydroxymyristoyl)-D-glucosaminyl-1,6-beta-D-glucosamine 1,4'-bisphosphate  (cytosol)
   Genes: WP_069026015.1

27. UDP-sugar hydrolase, EC 3.6.1.54
   H2O + UDP-2,3-bis(3-hydroxytetradecanoyl)glucosamine => 2 H+ + 2,3-Bis(3-hydroxytetradecanoyl)-beta-D-glucosaminyl 1-phosphate + UMP  (cytosol)
   Genes: WP_031592136.1 or WP_069025901.1

28. Endotoxin Synthesis (myristoyl transferase), EC 2.3.1.243
   KDO(2)-lipid IV(A) with laurate + Myristoyl-ACP (n-C14:0ACP) => Acyl carrier protein + KDO(2)-lipid (A)  (cytosol)
   Genes: WP_033771998.1

29. Heptosyltransferase I (LPS core synthesis), EC 2.4
   ADP-L-glycero-D-manno-heptose + KDO(2)-lipid (A) => ADP + H+ + Heptosyl-kdo2-lipidA  (cytosol)
   Genes: WP_010258262.1

30. Heptosyltransferase II (LPS core synthesis), EC 2
   ADP-L-glycero-D-manno-heptose + Heptosyl-kdo2-lipidA => ADP + H+ + Heptosyl-heptosyl-kdo2-lipidA  (cytosol)
   Genes: rfaF [WP_010258260_1] or WP_069026086.1

31. LPS heptose kinase I (LPS core synthesis)
   ATP + Heptosyl-heptosyl-kdo2-lipidA => ADP + H+ + Phospho-heptosyl-heptosyl-kdo2-lipidA  (cytosol)

32. Heptosyltransferase III (LPS core synthesis)
   ADP-L-glycero-D-manno-heptose + Phospho-heptosyl-heptosyl-kdo2-lipidA => ADP + H+ + Heptosyl-phospho-heptosyl-heptosyl-kdo2-lipidA  (cytosol)
   Genes: WP_064703038.1 or WP_069026086.1

33. LPS heptose kinase II (LPS core synthesis)
   ATP + Heptosyl-phospho-heptosyl-heptosyl-kdo2-lipidA => ADP + H+ + Phospho-heptosyl-phospho-heptosyl-heptosyl-kdo2-lipidA  (cytosol)

34. 3-deoxy-D-manno-octulosonic acid transferase III (LPS core biosynthesis)
   CMP-3-deoxy-D-manno-octulosonate + Phospho-heptosyl-phospho-heptosyl-heptosyl-kdo2-lipidA => CMP + H+ + Kdo-phospho-heptosyl-phospho-heptosyl-heptosyl-kdo2-lipidA  (cytosol)

35. Rhamnosyltransferase I (LPS core biosynthesis)
   DTDP-L-rhamnose + Kdo-phospho-heptosyl-phospho-heptosyl-heptosyl-kdo2-lipidA => DTDP + H+ + Inner core oligosaccharide lipid A (E coli)  (cytosol)

36. Glucosyltransferase I (LPS core synthesis)
   Inner core oligosaccharide lipid A (E coli) + UDPglucose => Glucosyl-inner core oligosaccharide lipid A + H+ + UDP  (cytosol)
   Genes: WP_069025526.1

37. Galactosyltransferase I (LPS core synthesis)
   Glucosyl-inner core oligosaccharide lipid A + UDPglucose => Galactosyl-glucosyl-inner core oligosaccharide lipid A + H+ + UDP  (cytosol)
   Genes: WP_069025349.1

38. Glucosyltransferase II (LPS core synthesis)
   Galactosyl-glucosyl-inner core oligosaccharide lipid A + UDPglucose => Glucosyl-galactosyl-glucosyl-inner core oligosaccharide lipid A + H+ + UDP  (cytosol)
   Genes: WP_069025524.1

39. Glucosyltransferase III (LPS core synthesis)
   Glucosyl-galactosyl-glucosyl-inner core oligosaccharide lipid A + UDPglucose => Glucosyl-glucosyl-galactosyl-glucosyl-inner core oligosaccharide lipid A + H+ + UDP  (cytosol)
   Genes: WP_069025524.1

40. Heptosyltransferase IV (LPS core synthesis), EC 2.4.1.56
   ADP-L-glycero-D-manno-heptose + Glucosyl-glucosyl-galactosyl-glucosyl-inner core oligosaccharide lipid A => ADP + Core oligosaccharide lipid A + H+  (cytosol)

41. Core oligosaccharide lipid A transport via ABC system (periplasm)
   ATP [cytosol] + Core oligosaccharide lipid A [cytosol] + H2O [cytosol] => ADP [cytosol] + H+ [cytosol] + Phosphate [cytosol] + Core oligosaccharide lipid A [periplasm]
   Genes: msbA [WP_010669759_1]

42. Core oligosaccharide lipid A transport via ABC system (periplasm to extracellular)
   ATP [cytosol] + H2O [cytosol] + Core oligosaccharide lipid A [periplasm] => ADP [cytosol] + H+ [cytosol] + Phosphate [cytosol] + Core oligosaccharide lipid A [extracellular space]
   Genes: lptB [WP_003851107_1] and lptG [WP_010251648_1] and WP_031592614.1 and WP_064704933.1 and WP_064704934.1

43. Core oligosaccharide lipid A:hexadecanoate transferase (n-C16:0) (extracellular membrane)
   Core oligosaccharide lipid A + H+ + Hexadecanoate (n-C16:0) => H2O + Hepta-acylated core oligosaccharide lipid A (E. coli)  (extracellular space)
   Genes: WP_069026776.1

44. Lipid A transport via ABC system (periplasm)
   ATP [cytosol] + H2O [cytosol] + KDO(2)-lipid (A) [cytosol] => ADP [cytosol] + H+ [cytosol] + Phosphate [cytosol] + KDO(2)-lipid (A) [periplasm]
   Genes: msbA [WP_010669759_1] or WP_069027179.1

45. Lipid A transport via ABC system (periplasm to extracellular)
   ATP [cytosol] + H2O [cytosol] + KDO(2)-lipid (A) [periplasm] => ADP [cytosol] + H+ [cytosol] + Phosphate [cytosol] + KDO(2)-lipid (A) [extracellular space]
   Genes: lptB [WP_003851107_1] and lptG [WP_010251648_1] and WP_031592614.1 and WP_064704933.1 and WP_064704934.1

46. Lipid A:hexadecanoate transferase (n-C16:0) (extracellular membrane)
   H+ + Hexadecanoate (n-C16:0) + KDO(2)-lipid (A) => H2O + Hepta-acylated KDO(2)-lipid (A)  (extracellular space)
   Genes: WP_069026776.1

47. Phosphoethanolamine transferase (c-C16:1)
   KDO(2)-lipid (A) + Phosphatidylethanolamine (dihexadec-9enoyl, n-C16:1) => 1,2-Diacyl-sn-glycerol (dihexadec-9-enoyl, n-C16:1) + Phosphoethanolamine KDO(2)-lipid (A)  (periplasm)
   Genes: WP_064703249.1

48. Phosphoethanolamine lipid A transport via ABC system (periplasm to extracellular)
   ATP [cytosol] + H2O [cytosol] + Phosphoethanolamine KDO(2)-lipid (A) [periplasm] => ADP [cytosol] + H+ [cytosol] + Phosphate [cytosol] + Phosphoethanolamine KDO(2)-lipid (A) [extracellular space]
   Genes: lptB [WP_003851107_1] and lptG [WP_010251648_1] and WP_031592614.1 and WP_064704933.1 and WP_064704934.1

49. Phosphoethanolamine transferase (c-C16:1)
   KDO(2)-lipid (A) + Phosphatidylethanolamine (dioctadec-11-enoyl, n-C18:1) => 1,2-Diacyl-sn-glycerol (dioctadec-11-enoyl, n-C18:1) + Phosphoethanolamine KDO(2)-lipid (A)  (periplasm)
   Genes: WP_064703249.1

50. Endotoxin Synthesis (palmitoleoyl ACP)
   Cis-hexadec-9-enoyl-[acyl-carrier protein] (n-C16:1) + KDO(2)-lipid IV(A) => Acyl carrier protein + KDO(2)-lipid IV(A) with palmitoleoyl  (cytosol)
   Genes: WP_031591897.1

51. Endotoxin Synthesis (myristoyl transferase)
   KDO(2)-lipid IV(A) with palmitoleoyl + Myristoyl-ACP (n-C14:0ACP) => Acyl carrier protein + Cold adapted KDO(2)-lipid (A)  (cytosol)
   Genes: WP_033771998.1

52. Lipid (cold) A transport via ABC system (periplasm)
   ATP [cytosol] + H2O [cytosol] + Cold adapted KDO(2)-lipid (A) [cytosol] => ADP [cytosol] + H+ [cytosol] + Phosphate [cytosol] + Cold adapted KDO(2)-lipid (A) [periplasm]
   Genes: msbA [WP_010669759_1]

53. Cold lipid A transport via ABC system (periplasm to extracellular)
   ATP [cytosol] + H2O [cytosol] + Cold adapted KDO(2)-lipid (A) [periplasm] => ADP [cytosol] + H+ [cytosol] + Phosphate [cytosol] + Cold adapted KDO(2)-lipid (A) [extracellular space]
   Genes: lptB [WP_003851107_1] and lptG [WP_010251648_1] and WP_031592614.1 and WP_064704933.1 and WP_064704934.1

54. Sedoheptulose 7-phosphate isomerase, EC 5.3.1.28
   Sedoheptulose 7-phosphate => D-Glycero-D-manno-heptose 7-phosphate  (cytosol)
   Genes: WP_010255178.1 or diaA [WP_010256507_1] or I6L77_RS07245 [WP_010257643_1]

55. D-glycero-D-manno-heptose 7-phosphate kinase
   ATP + D-Glycero-D-manno-heptose 7-phosphate => ADP + D-Glycero-D-manno-heptose 1,7-bisphosphate + H+  (cytosol)
   Genes: WP_010249049.1

56. D-glycero-D-manno-heptose 1,7-bisphosphate phosphatase
   D-Glycero-D-manno-heptose 1,7-bisphosphate + H2O => D-Glycero-D-manno-heptose 1-phosphate + Phosphate  (cytosol)
   Genes: gmhB [WP_031591190_1]

57. D-glycero-D-manno-hepose 1-phosphate adenyltransferase, EC 2.7.7.70
   ATP + D-Glycero-D-manno-heptose 1-phosphate + H+ => ADP-D-glycero-D-manno-heptose + Diphosphate  (cytosol)
   Genes: WP_010249049.1

58. ADP-D-glycero-D-manno-heptose epimerase, EC 5.1.3.20
   ADP-D-glycero-D-manno-heptose => ADP-L-glycero-D-manno-heptose  (cytosol)
   Genes: rfaD [WP_010258257_1]

59. UDP-glucuronate C-4'' decarboxylase, EC 1.1.1.305
   NAD+ + UDP-D-glucuronate => CO2 + NADH + UDP-4-keto-pyranose  (cytosol)
   Genes: WP_069027198.1

60. UDP-4''-ketopentose:UDP-4-amino-4-deoxy-L-arabinose aminotransferase, EC 2.6.1.87
   L-Glutamate + UDP-4-keto-pyranose <=> 2-Oxoglutarate + Uridine 5''-diphospho-{beta}-4-deoxy-4-amino-L-arabinose  (cytosol)
   Genes: WP_069027196.1

61. UDP-L-Ara4N formyltransferase, EC 2.1.2.13
   10-Formyltetrahydrofolate + Uridine 5''-diphospho-{beta}-4-deoxy-4-amino-L-arabinose => H+ + 5,6,7,8-Tetrahydrofolate + Uridine 5''-diphospho-{beta}-4-deoxy-4-formamido-L-arabinose  (cytosol)
   Genes: WP_069027198.1